Pathway: Propanoate metabolism - Clostridium botulinum E3
KEGG pathway cbt00640
Organism: Clostridium botulinum E3 (Prokaryotes > Bacteria > Clostridia > Clostridium)
The steps and any description are KEGG's general ones. This genome's genes are matched to them by orthology.
Class: Metabolism > Carbohydrate metabolism

Reactions
Propanoyl-CoA <=> Propenoyl-CoA. Electron-transferring flavoprotein + Propanoyl-CoA <=> Reduced electron-transferring flavoprotein + Propenoyl-CoA (R04432, EC 1.3.8.1). Catalysed by butyryl-CoA dehydrogenase: bcd (CLH_0362), CLH_1311, CLH_1814.
Propanoate <=> Propanoyl-CoA. ATP + Propanoate + CoA <=> ADP + Orthophosphate + Propanoyl-CoA (R00920, EC 6.2.1.13). Catalysed by acetate---CoA ligase (ADP-forming) subunit alpha: CLH_1050.
Propanoyl phosphate <=> Propanoyl-CoA. Propanoyl-CoA + Orthophosphate <=> Propanoyl phosphate + CoA (R00921, EC 2.3.1.8). Catalysed by phosphate acetyltransferase: pta (CLH_1185).
2-Oxobutanoate <=> Propanoyl-CoA. 2-Oxobutanoate + CoA <=> Propanoyl-CoA + Formate (R06987, EC 2.3.1.54). Catalysed by formate C-acetyltransferase: pflB (CLH_2339).
Enzyme N6-(dihydrolipoyl)lysine => Enzyme N6-(lipoyl)lysine. Enzyme N6-(dihydrolipoyl)lysine + NAD+ <=> Enzyme N6-(lipoyl)lysine + NADH + H+ (R07618, EC 1.8.1.4). Catalysed by dihydrolipoyl dehydrogenase: lpdA (CLH_3138).
Propanoate <=> Propanoyl-CoA. Acetyl-CoA + Propanoate <=> Acetate + Propanoyl-CoA (R00928, EC 2.8.3.1). Catalysed by propionate CoA-transferase: CLH_1366, CLH_1815.
Propanoate <=> Propanoyl phosphate. ATP + Propanoate <=> ADP + Propanoyl phosphate (R01353, EC 2.7.2.1). Catalysed by acetate kinase: ackA (CLH_1186).
Acetyl-CoA => Malonyl-CoA. ATP + Acetyl-CoA + HCO3- <=> ADP + Orthophosphate + Malonyl-CoA (R00742, EC 6.4.1.2). Catalysed by acetyl-CoA carboxylase, biotin carboxylase subunit: accC (CLH_1088); acetyl-CoA carboxylase carboxyl transferase subunit alpha: accA (CLH_1090); acetyl-CoA carboxylase carboxyl transferase subunit beta: accD (CLH_1089); acetyl-CoA carboxylase biotin carboxyl carrier protein: accB (CLH_1086).
2-Hydroxybutanoic acid <=> 2-Oxobutanoate. 2-Hydroxybutanoic acid + NAD+ <=> 2-Oxobutanoate + NADH + H+ (R01000, EC 1.1.1.27). Catalysed by L-lactate dehydrogenase: ldh (CLH_2335), CLH_3305.
Glycerone phosphate => Methylglyoxal. Glycerone phosphate <=> Methylglyoxal + Orthophosphate (R01016, EC 4.2.3.3). Catalysed by methylglyoxal synthase: mgsA (CLH_0556).
Hydroxyacetone => Propane-1,2-diol. Propane-1,2-diol + NAD+ <=> Hydroxyacetone + NADH + H+ (R10717, EC 1.1.1.6). Catalysed by glycerol dehydrogenase: CLH_0952.
(S)-Lactaldehyde <=> Methylglyoxal. (S)-Lactaldehyde + NADP+ <=> Methylglyoxal + NADPH + H+ (R02260, EC 1.1.1.283). Catalysed by methylglyoxal/glyoxal reductase: CLH_1658.
(S)-Lactaldehyde <=> Methylglyoxal. (S)-Lactaldehyde + NAD+ <=> Methylglyoxal + NADH + H+ (R10715, EC 1.1.1.6). Catalysed by glycerol dehydrogenase: CLH_0952.
Propanal => Propane-1-ol. Propane-1-ol + NAD+ <=> Propanal + NADH + H+ (R02377, EC 1.1.1.202). Catalysed by 1,3-propanediol dehydrogenase: dhaT (CLH_1935).
Propanal => Propanoyl-CoA. Propanal + NAD+ + CoA <=> Propanoyl-CoA + NADH + H+ (R09097, EC 1.2.1.87). Catalysed by propionaldehyde dehydrogenase: CLH_1846.
(S)-Lactate <=> Lactoyl-CoA. Lactoyl-CoA + Propanoate <=> (S)-Lactate + Propanoyl-CoA (R01449, EC 2.8.3.1). Catalysed by propionate CoA-transferase: CLH_1366, CLH_1815.
